One subsystem of KBase model GCF_000831485.1, a genome-scale metabolic model of Streptococcus iniae: 11 reactions and 7 genes.
The model file names no subsystems; reactions are grouped by the subsystem or pathway that their identifiers have in BiGG, VMH, KEGG or MetaCyc, so a group may be only a fragment of its pathway.

1. Nicotinamide ribonucleotide phosphohydrolase, EC 3.1.3.5
   H2O + Nicotinamide ribonucleotide -> Phosphate + N-Ribosylnicotinamide  (cytosol)
   Genes: SI82_RS05515

2. N-Ribosylnicotinamide:orthophosphate ribosyltransferase, EC 2.4.2.1
   Phosphate + N-Ribosylnicotinamide <-> H+ + Nicotinamide + Ribose 1-phosphate  (cytosol)
   Genes: (deoD [SI82_RS04220] and SI82_RS04215) or SI82_RS04215

3. Nicotinamide amidohydrolase, EC 3.5.1.19, 3.5.1.4
   H2O + Nicotinamide -> NH3 + Niacin  (cytosol)
   Genes: SI82_RS08445

4. Nicotinate D-ribonucleoside:orthophosphate ribosyltransferase, EC 2.4.2.1
   Phosphate + Nicotinate D-ribonucleoside <-> H+ + Niacin + Ribose 1-phosphate  (cytosol)
   Genes: deoD [SI82_RS04220] and SI82_RS04215

5. Nicotinate D-ribonucleotide:diphosphate phosphoribosyltransferase, EC 2.4.2.11
   PPi + Nicotinate ribonucleotide <-> PRPP + Niacin  (cytosol)
   Genes: SI82_RS07940

6. Nicotinate-nucleotide:pyrophosphate phosphoribosyltransferase (carboxylating), EC 2.4.2.19
   H+ + PRPP + Quinolinate -> CO2 + PPi + Nicotinate ribonucleotide  (cytosol)

7. Nicotinate D-ribonucleotide phosphohydrolase, EC 3.1.3.5
   H2O + Nicotinate ribonucleotide -> Phosphate + Nicotinate D-ribonucleoside  (cytosol)
   Genes: SI82_RS05515

8. ATP:nicotinamide-nucleotide adenylyltransferase, EC 2.7.7.1, 2.7.7.18
   ATP + Nicotinate ribonucleotide <-> PPi + Deamido-NAD  (cytosol)
   Genes: SI82_RS07735

9. deamido-NAD+:ammonia ligase (AMP-forming), EC 6.3.1.5, 6.3.5.1
   ATP + NH3 + Deamido-NAD -> NAD + PPi + AMP + 2 H+  (cytosol)
   Genes: nadE [SI82_RS07935]

10. L-aspartate:oxygen oxidoreductase, EC 1.4.3.16
   O2 + L-Aspartate -> H2O2 + H+ + Iminoaspartate  (cytosol)

11. glycerone phosphate:iminosuccinate alkyltransferase (cyclizing), EC 2.5.1.72
   Glycerone-phosphate + Iminoaspartate -> 2 H2O + Phosphate + Quinolinate  (cytosol)

Genes: SI82_RS05515, SI82_RS08445, SI82_RS07735, deoD, SI82_RS04215, SI82_RS07940, nadE

Subsystem: Nicotinate and nicotinamide metabolism